Gut microbiome atlas model msp_1126, a genome-scale metabolic model of Prevotella corporis (metagenomic species pangenome msp_1126): subsystems with one or two reactions
The model file names no subsystems; reactions are grouped by the subsystem or pathway that their identifiers have in BiGG, VMH, KEGG or MetaCyc, so a group may be only a fragment of its pathway.

1. Pyrophosphate phosphohydrolase, EC 3.6.1.1
   H2O + PPi -> 2 Phosphate + 2 H+  (cytosol)
Subsystem: (aminomethyl)phosphonate degradation

1. ATP:pyridoxal 5'-phosphotransferase, EC 2.7.1.35
   ATP + Pyridoxal -> ADP + Pyridoxal phosphate  (cytosol)
Subsystem: Vitamin B6 metabolism

1. pyruvate:NAD+ 2-oxidoreductase (CoA-acetylating), EC 1.2.4.1, 1.8.1.4, 2.3.1.12, 1.2.1.51
   NAD + CoA + Pyruvate -> NADH + CO2 + Acetyl-CoA  (cytosol)
Subsystem: pyruvate fermentation to acetate and lactate I

1. Superoxide:superoxide oxidoreductase, EC 1.15.1.1
   2 O2- -> O2 + H2O2  (cytosol)
Subsystem: superoxide radicals degradation

1. D-Glucose-1-phosphate phosphohydrolase, EC 3.1.3.10
   H2O + Glucose-1-phosphate -> Phosphate + D-Glucose + H+  (cytosol)
Subsystem: glucose and glucose-1-phosphate degradation

1. L-Alanine racemase, EC 5.1.1.1
   L-Alanine <-> D-Alanine  (cytosol)
2. D-AlanineD-Alanine ligase (ADP-forming), EC 6.3.2.4
   ATP + 2 D-Alanine -> ADP + Phosphate + H+ + Ala-Ala  (cytosol)
Subsystem: D-Alanine metabolism

1. (S)-3-Hydroxy-3-methylglutaryl-CoA acetoacetate-lyase, EC 4.1.3.4
   HMG-CoA <-> Acetyl-CoA + Acetoacetate  (cytosol)
2. Succinyl-CoA:3-oxo-acid CoA-transferase, EC 2.8.3.5
   Succinyl-CoA + Acetoacetate <-> Succinate + Acetoacetyl-CoA  (cytosol)
Subsystem: Synthesis and degradation of ketone bodies

1. O-Acetyl-L-homoserine acetate-lyase (adding methanethiol), EC 2.5.1.49, 4.2.99.10
   MTTL + O-Acetyl-L-homoserine -> Acetate + L-Methionine + H+  (cytosol)
Subsystem: S-methyl-5-thio-alpha-D-ribose 1-phosphate degradation II

1. L-Phenylalanine:2-oxoglutarate aminotransferase, EC 2.6.1.1, 2.6.1.1, 2.6.1.9, 2.6.1.5, 2.6.1.57, 2.6.1.58, 2.6.1.9
   2-Oxoglutarate + L-Phenylalanine <-> L-Glutamate + Phenylpyruvate  (cytosol)
2. S-Adenosyl-L-methionine:caffeoyl-CoA 3-O-methyltransferase, EC 2.1.1.104
   S-Adenosyl-L-methionine + Caffeoyl-CoA -> S-Adenosyl-homocysteine + H+ + Feruloyl-CoA  (cytosol)
Subsystem: Phenylalanine metabolism

1. beta-Aminopropion aldehyde:NAD+ oxidoreductase, EC 1.2.1.3
   H2O + NAD + 3-Aminopropanal -> NADH + 2 H+ + beta-Alanine  (cytosol)
2. Propanoyl-CoA:(acceptor) 2,3-oxidoreductase, EC 1.3.99.3
   Acrylyl-CoA + FADH2 -> FAD + Propionyl-CoA  (cytosol)
Subsystem: beta-Alanine metabolism

1. D-Fructose 6-phosphate:D-glyceraldehyde-3-phosphate glycolaldehyde, EC 2.2.1.1
   D-fructose-6-phosphate + Glyceraldehyde3-phosphate <-> D-Xylulose5-phosphate + D-Erythrose4-phosphate  (cytosol)
2. Sedoheptulose 1,7-bisphosphate D-glyceraldehyde-3-phosphate-lyase, EC 4.1.2.13
   Sedoheptulose 1,7-bisphosphate <-> Glycerone-phosphate + D-Erythrose4-phosphate  (cytosol)
Subsystem: Carbon fixation in photosynthetic organisms

1. ATP:carbamate phosphotransferase, EC 2.7.2.2
   ADP + Carbamoylphosphate -> ATP + H+ + Carbamate  (cytosol)
Subsystem: Nitrogen metabolism

1. D-Arabinose-5-phosphate ketol-isomerase, EC 5.3.1.13
   D-Arabinose5-phosphate <-> D-Ribulose5-phosphate  (cytosol)
Subsystem: superpathway of (Kdo)2-lipid A biosynthesis

1. ATP:Sedoheptulose 7-phosphate 1-phosphotransferase, EC 2.7.1.11
   ATP + Sedoheptulose7-phosphate -> ADP + Sedoheptulose 1,7-bisphosphate  (cytosol)
Subsystem: sedoheptulose bisphosphate bypass

1. L-Aspartate-4-semialdehyde hydro-lyase (adding pyruvate and, EC 4.2.1.52
   Pyruvate + L-Aspartate4-semialdehyde -> 2 H2O + H+ + Dihydrodipicolinate  (cytosol)
Subsystem: L-lysine biosynthesis I

1. 2-Methylpropanoyl-CoA:(acceptor) 2,3-oxidoreductase, EC 1.3.99.3, 1.3.99.12
   FADH2 + Methacrylyl-CoA -> FAD + Isobutyryl-CoA  (cytosol)
Subsystem: L-valine degradation I

1. Indole-3-acetaldehyde:NAD+ oxidoreductase, EC 1.2.1.3
   H2O + NAD + Indoleacetaldehyde -> NADH + 2 H+ + Indoleacetate  (cytosol)
2. 5-Hydroxyindoleacetaldehyde:NAD+ oxidoreductase, EC 1.2.1.3
   H2O + NAD + 5-Hydroxyindoleacetaldehyde -> NADH + 2 H+ + 5-Hydroxyindoleacetate  (cytosol)
Subsystem: Tryptophan metabolism

1. D-Glucuronolactone:NAD+ oxidoreductase, EC 1.2.1.3
   2 H2O + NAD + Glucurone -> NADH + 3 H+ + D-Glucarate  (cytosol)
Subsystem: Ascorbate and aldarate metabolism

1. 6-Carboxyhexanoyl-CoA:L-alanine C-carboxyhexanoyltransferase, EC 2.3.1.47
   L-Alanine + H+ + Pimeloyl-CoA -> CoA + CO2 + 8-Amino-7-oxononanoate  (cytosol)
Subsystem: Biotin metabolism

1. 4-Trimethylammoniobutanal:NAD+ 1-oxidoreductase, EC 1.2.1.3, 1.2.1.47
   H2O + NAD + 4-Trimethylammoniobutanal -> NADH + 2 H+ + gamma-butyrobetaine  (cytosol)
2. 5,10-Methylenetetrahydrofolate:glycine hydroxymethyltransferase, EC 2.1.2.1, 4.1.2.-
   Glycine + 4-Trimethylammoniobutanal <-> 3-Hydroxy-N6,N6,N6-trimethyl-L-lysine  (cytosol)
Subsystem: Lysine degradation

1. Acylneuraminyl hydrolase, EC 3.2.1.18
   H2O + GM4 -> Neu5Ac + Cerebroside  (cytosol)
Subsystem: Sphingolipid metabolism

1. D-threo-2,4-diaminopentanoate:NADP+ oxidoreductase(phosphorylating), EC 1.2.1.12, 1.4.1.12
   H2O + NADP + 2,4-Diaminopentanoate <-> NADPH + NH3 + H+ + 2-Amino-4-oxopentanoate  (cytosol)
Subsystem: D-Arginine and D-ornithine metabolism

1. Selenocystathionine L-homocysteine-lyase (deaminating), EC 4.4.1.8
   H2O + Selenocystathionine -> NH3 + Pyruvate + Selenohomocysteine  (cytosol)
Subsystem: Selenocompound metabolism

1. 6-Hydroxyhexanoate:NADP+ oxidoreductase, EC 1.1.1.2
   NADPH + H+ + 6-Oxohexanoate -> NADP + 6-Hydroxyhexanoate  (cytosol)
Subsystem: Caprolactam degradation

1. UDP-N-acetyl-D-mannosamine:N-acetyl-beta-D-, EC 2.4.1.187
   UDP-N-acetyl-D-mannosamine + Undecaprenyl diphospho N-acetyl-glucosamine <-> UDP + N-Acetyl-beta-D-mannosaminyl-1,4-N-acetyl-D- glucosaminyldiphosphoundecaprenol  (cytosol)
Subsystem: poly(ribitol phosphate) wall teichoic acid biosynthesis I (B. subtilis)

1. FMNH2:NAD+ oxidoreductase, EC 1.5.1.29
   NADH + FMN + H+ -> NAD + FMNH2  (cytosol)
2. FMNH2:NADP+ oxidoreductase, EC 1.5.1.29
   NADPH + FMN + H+ -> NADP + FMNH2  (cytosol)
Subsystem: Butirosin and neomycin biosynthesis

1. Aldehyde:NAD+ oxidoreductase, EC 1.2.1.3
   H2O + NAD + Perillaldehyde -> NADH + 2 H+ + Perillic acid  (cytosol)
Subsystem: Limonene and pinene degradation

1. S-adenosyl-L-methionine:caffeoyl-CoA 3-O-methyltransferase, EC 2.1.1.104
   S-Adenosyl-L-methionine + 5-Hydroxyferuloyl-CoA <-> S-Adenosyl-homocysteine + H+ + Sinapoyl-CoA  (cytosol)
Subsystem: Phenylpropanoid biosynthesis

1. sedoheptulose-7-phosphate:D-glyceraldehyde-3-phosphate, EC 2.2.1.1
   ribose-5-phosphate + Aminofructose 6-phosphate -> Sedoheptulose7-phosphate + Iminoerythrose 4-phosphate  (cytosol)
Subsystem: Biosynthesis of ansamycins

1. Glutathione: 5-HPETE oxidoreductase, EC 1.11.1.9
   2 GSH + 5(S)-HPETE -> H2O + Oxidized glutathione + 5-HETE  (cytosol)
2. Glutathione: 15-HPETE oxidoreductase, EC 1.11.1.9
   2 GSH + 15(S)-HPETE -> H2O + Oxidized glutathione + 15(S)-HETE  (cytosol)
Subsystem: Arachidonic acid metabolism

1. rxn04865, EC 1.1.1.271
   GDP-4-dehydro-D-rhamnose <-> GDP-4-keto-6-L-deoxygalactose  (cytosol)
Subsystem: colanic acid building blocks biosynthesis

1. fatty-acid--CoA ligase (tetradecanoate), EC 6.2.1.3
   ATP + CoA + H+ + Myristic acid -> PPi + AMP + Myristoyl-CoA  (cytosol)
Subsystem: long-chain fatty acid activation

1. GDPmannose:dolichyl-phosphate O-beta-D-mannosyltransferase, EC 2.4.1.83
   GDP-mannose + Dolichyl phosphate <-> GDP + Dolichyl phosphate D-mannose  (cytosol)
Subsystem: N-Glycan biosynthesis

1. S-(5-deoxy-D-ribos-5-yl)-L-homocysteine homocysteine-lyase, EC 4.4.1.21
   S-Ribosylhomocysteine -> Homocysteine + 4-5-dihydroxy-2-3-pentanedione  (cytosol)
Subsystem: S-adenosyl-L-methionine cycle I

1. rxn07325, EC 1.1.1.170
   NADP + 4alpha-Methylzymosterol-4-carboxylate <-> NADPH + CO2 + 3-Keto-4-methylzymosterol  (cytosol)
Subsystem: Steroid biosynthesis

1. rxn07456, EC 6.3.5.5
   2 ATP + NH3 + H2CO3 -> 2 ADP + Phosphate + H+ + Carbamoylphosphate  (cytosol)
Subsystem: UREA CYCLE

1. D-Ala-D-Ala dipeptidase, EC 3.4.13.22, 3.4.17.14
   H2O + Ala-Ala <-> 2 D-Alanine  (cytosol)
Subsystem: vancomycin resistance I

1. UDP-N-acetylglucosamine:undecaprenylphosphate N-acetylglucosamine -1-phosphate transferase, EC 2.7.8.33
   UDP-N-acetylglucosamine + Undecaprenylphosphate <-> UMP + Undecaprenyl diphospho N-acetyl-glucosamine  (cytosol)
Subsystem: enterobacterial common antigen biosynthesis

1. 2-Oxogluterate dehydrogenase, EC 1.2.4.2, 1.8.1.4, 2.3.1.61
   NAD + CoA + 2-Oxoglutarate -> NADH + CO2 + Succinyl-CoA  (cytosol)
Subsystem: superpathway of cytosolic glycolysis (plants), pyruvate dehydrogenase and TCA cycle

1. enoyl-[acyl-carrier-protein] reductase (NADH) (n-C16:0), EC 1.3.1.9
   NADH + H+ + (2E)-Hexadecenoyl-[acp] -> NAD + Palmitoyl-ACP  (cytosol)
Subsystem: superpathway of fatty acid biosynthesis II (plant)

1. enoyl-[acyl-carrier-protein] reductase (NADPH) (n-C16:0), EC 1.3.1.10
   NADPH + H+ + (2E)-Hexadecenoyl-[acp] -> NADP + Palmitoyl-ACP  (cytosol)
Subsystem: palmitate biosynthesis I (animals and fungi)

1. 1,5-anhydro-D-mannitol:NADP+ oxidoreductase, EC 1.1.1.292
   NADPH + H+ + 1,5-Anhydro-D-fructose -> NADP + 1,5-Anhydro-D-mannitol  (cytosol)
Subsystem: 1,5-anhydrofructose degradation

1. S-sulfanylglutathione:oxygen oxidoreductase, EC 1.13.11.18
   H2O + O2 + S-Sulfanylglutathione -> GSH + Sulfite  (cytosol)
Subsystem: sulfide oxidation III (persulfide dioxygenase)

1. ATP synthase (four protons for one ATP) (periplasm), EC 3.6.3.14, 7.1.2.2
   ADP [cytosol] + Phosphate [cytosol] + 4 H+ [extracellularC] -> H2O [cytosol] + ATP [cytosol] + 3 H+ [cytosol]
Subsystem: ATP biosynthesis

1. 4-Methyl-2-oxopentanoate:NAD+ oxidoreductase, EC 1.2.1.25
   ADP + Phosphate + Isovaleryl-CoA -> ATP + CoA + Isovaleric acid  (cytosol)
Subsystem: L-leucine degradation I